Model Exported from COBRA Toolbox (medeirosfilho1/Integration-paeruginosa): Histidine metabolism
Organism: Pseudomonas aeruginosa PAO1
9 reactions and 8 genes.
The model file names no subsystems; reactions are grouped by the subsystem or pathway that their identifiers have in BiGG, VMH, KEGG or MetaCyc, so a group may be only a fragment of its pathway.

reaction | equation | compartment | EC | gene rule | PMID
HISTD: Histidinol dehydrogenase | H2O + L-Histidinol + 2 NAD+ -> 3 H+ + L-Histidine + 2 NADH | cytoplasm | 1.1.1.23 | hisD [PA4448] | -
IGPDH: Imidazoleglycerol-phosphate dehydratase | D-erythro-1-(Imidazol-4-yl)glycerol 3-phosphate + H+ -> H2O + 3-(Imidazol-4-yl)-2-oxopropyl phosphate | cytoplasm | 4.2.1.19 | hisB [PA5143] | -
URCN: Urocanase | H2O + Urocanate C6H5N2O2 -> 4-Imidazolone-5-propanoate | cytoplasm | 4.2.1.49 | hutU [PA5100] | -
IZPN: Imidazolonepropionase | 4-Imidazolone-5-propanoate + H2O -> N-Formimidoyl-L-glutamate | cytoplasm | 3.5.2, 3.5.2.7 | hutI [PA5092] | -
ATPPRT: ATP phosphoribosyltransferase | ATP C10H12N5O13P3 + 5-Phospho-alpha-D-ribose 1-diphosphate -> Diphosphate + 1-(5-Phosphoribosyl)-ATP | cytoplasm | 2.4.2.17 | hisG [PA4449] | -
PRATPP: Phosphoribosyl-ATP pyrophosphatase | H2O + 1-(5-Phosphoribosyl)-ATP -> H+ + Diphosphate + 1-(5-Phosphoribosyl)-AMP | cytoplasm | 3.6.1.31 | hisE [PA5067] | -
PRAMPC: Phosphoribosyl-AMP cyclohydrolase | H+ + H2O + 1-(5-Phosphoribosyl)-AMP -> 1-(5-Phosphoribosyl)-5-[(5-phosphoribosylamino)methylideneamino]imidazole-4-carboxamide | cytoplasm | 3.5.4.19 | hisI [PA5066] | -
PRPPS_f: Phosphoribosylpyrophosphate synthetase | ATP C10H12N5O13P3 + Alpha-D-Ribose 5-phosphate -> AMP C10H12N5O7P + H+ + 5-Phospho-alpha-D-ribose 1-diphosphate | cytoplasm | 2.7.6.1 | prs [PA4670] | -
PRPPS_b: Phosphoribosylpyrophosphate synthetase | AMP C10H12N5O7P + H+ + 5-Phospho-alpha-D-ribose 1-diphosphate -> ATP C10H12N5O13P3 + Alpha-D-Ribose 5-phosphate | cytoplasm | 2.7.6.1 | prs [PA4670] | -